One subsystem of SRR9205933.asm1 (Gibbons-Lab/2021_microbiome_course_data), a genome-scale metabolic model of an organism or community that the file does not name: 8 reactions and 4 genes.
The model file names no subsystems; reactions are grouped by the subsystem or pathway that their identifiers have in BiGG, VMH, KEGG or MetaCyc, so a group may be only a fragment of its pathway.

1. HMEDS
   2-C-methyl-D-erythritol 2,4-cyclodiphosphate + 2 Reduced ferredoxin -> 2 Oxidized ferredoxin + H2O + Hmbpp c  (cytosol)
   Genes: k141_48_92

2. HMEDR
   2 H+ + Hmbpp c + NADH -> H2O + Isopentenyl diphosphate + NAD+  (cytosol)
   Genes: k141_69_70

3. DCPDPS
   Farnesyl diphosphate + 7 Isopentenyl diphosphate -> (E,E,E,E,E,E,E,Z,Z) Decaprenyl diphosphate + 7 Diphosphate  (cytosol)

4. UDPDPS2
   (E,E,E,E,E,E,E,Z,Z) Decaprenyl diphosphate + Isopentenyl diphosphate + H+ -> Diphosphate + Undecaprenyl diphosphate  (cytosol)
   Genes: k141_41_93

5. Decaprenyl synthase, EC 2.5.1.91
   Farnesyl diphosphate + 7 Isopentenyl diphosphate -> All trans Decaprenyl diphosphate + 7 Diphosphate  (cytosol)
   Genes: k141_40_124 or k141_41_93

6. Undecaprenyl-diphosphate synthase
   All trans Decaprenyl diphosphate + Isopentenyl diphosphate + H+ -> Diphosphate + Undecaprenyl diphosphate  (cytosol)
   Genes: k141_41_93

7. IPDPUDCT
   Geranylgeranyl diphosphate + 7 Isopentenyl diphosphate + H+ -> 7 Diphosphate + Undecaprenyl diphosphate  (cytosol)
   Genes: k141_41_93

8. 2C-methyl-D-erythritol 2,4 cyclodiphosphate dehydratase
   2-C-methyl-D-erythritol 2,4-cyclodiphosphate + H+ -> 1-hydroxy-2-methyl-2-(E)-butenyl 4-diphosphate + H2O  (cytosol)
   Genes: k141_48_92

Genes: k141_40_124, k141_41_93, k141_69_70, k141_48_92

Subsystem: Polyprenyl Metabolism